Nicotinate and nicotinamide metabolism in an organism or community that the file does not name
Subsystem of Cellulomonas_SEED_model (itsamit/GCM), a genome-scale metabolic model of an organism or community that the file does not name. It holds 16 reactions and 13 genes.
The model file names no subsystems; reactions are grouped by the subsystem or pathway that their identifiers have in BiGG, VMH, KEGG or MetaCyc, so a group may be only a fragment of its pathway.

reaction | equation | compartment | EC | gene rule | PMID
rxn00083_c0: NADPH:NAD+ oxidoreductase (B-specific) | NAD + NADPH <-> NADH + NADP | cytosol_0 | 1.6.1.1, 1.6.1.2, 1.6.1.3 | fig|6666666.1000126.peg.3589 | -
rxn00077_c0: ATP:NAD+ 2'-phosphotransferase | ATP + NAD <-> NADP + ADP + H+ | cytosol_0 | 2.7.1.23 | fig|6666666.1000126.peg.751 | -
rxn00338_c0: L aspartate oxygen oxidoreductase | O2 + L-Aspartate -> H2O2 + H+ + Iminoaspartate | cytosol_0 | 1.4.3.16 | fig|6666666.1000126.peg.3290 | -
rxn02988_c0: glycerone phosphate iminosuccinate alkyltransferase cyclizing | Glycerone-phosphate + Iminoaspartate -> 2 H2O + Phosphate + Quinolinate | cytosol_0 | 2.5.1.72 | fig|6666666.1000126.peg.1235 | -
rxn02402_c0: Nicotinate nucleotide pyrophosphate phosphoribosyltransferase carboxylating | H+ + PRPP + Quinolinate -> CO2 + PPi + Nicotinate | cytosol_0 | 2.4.2.19 | fig|6666666.1000126.peg.3291 | -
rxn02400_c0: Nicotinate D-ribonucleotide phosphohydrolase | H2O + Nicotinate -> Phosphate + Nicotinate D-ribonucleoside | cytosol_0 | 3.1.3.5 | fig|6666666.1000126.peg.727 | -
rxn01647_c0: Nicotinate D-ribonucleoside:orthophosphate ribosyltransferase | Phosphate + Nicotinate D-ribonucleoside <-> H+ + Niacin + Ribose | cytosol_0 | 2.4.2.1 | fig|6666666.1000126.peg.110 | -
rxn01265_c0: Nicotinate D ribonucleotide diphosphate phosphoribosyltransferase | PPi + Nicotinate <-> PRPP + Niacin | cytosol_0 | 2.4.2.11 | fig|6666666.1000126.peg.436 | -
rxn01646_c0: N-Ribosylnicotinamide:orthophosphate ribosyltransferase | Phosphate + N-Ribosylnicotinamide <-> H+ + Nicotinamide + Ribose | cytosol_0 | 2.4.2.1 | fig|6666666.1000126.peg.110 | -
rxn00938_c0: Nicotinamide amidohydrolase | H2O + Nicotinamide -> NH3 + Niacin | cytosol_0 | 3.5.1.19, 3.5.1.4 | fig|6666666.1000126.peg.3526 | -
rxn02155_c0: ATP:nicotinamide-nucleotide adenylyltransferase | ATP + Nicotinate <-> PPi + Deamido-NAD | cytosol_0 | 2.7.7.1, 2.7.7.18 | fig|6666666.1000126.peg.1513 or fig|6666666.1000126.peg.96 or fig|6666666.1000126.peg.1513 | -
rxn00190_c0: Deamido-NAD+:L-glutamine amido-ligase (AMP-forming) | H2O + ATP + L-Glutamine + Deamido-NAD -> NAD + PPi + AMP + L-Glutamate + 2 H+ | cytosol_0 | 6.3.5.1 | fig|6666666.1000126.peg.1307 | -
rxn00138_c0: deamido NAD plus ammonia ligase AMP forming | ATP + NH3 + Deamido-NAD -> NAD + PPi + AMP + 2 H+ | cytosol_0 | 6.3.1.5, 6.3.5.1 | fig|6666666.1000126.peg.1307 | -
rxn01670_c0: Nicotinamide ribonucleotide phosphohydrolase | H2O + Nicotinamide -> Phosphate + N-Ribosylnicotinamide | cytosol_0 | 3.1.3.5 | fig|6666666.1000126.peg.727 | -
rxn01671_c0: ATP:N-ribosylnicotinamide 5'-phosphotransferase | ATP + N-Ribosylnicotinamide <-> ADP + H+ + Nicotinamide | cytosol_0 | 2.7.1.22 | fig|6666666.1000126.peg.601 | -
rxn00105_c0: ATP:nicotinamide-nucleotide adenylyltransferase | ATP + Nicotinamide <-> NAD + PPi | cytosol_0 | 2.7.7.1, 2.7.7.18 | fig|6666666.1000126.peg.96 or fig|6666666.1000126.peg.1513 | -

Genes: fig|6666666.1000126.peg.1235, fig|6666666.1000126.peg.727, fig|6666666.1000126.peg.1307, fig|6666666.1000126.peg.3291, fig|6666666.1000126.peg.3526, fig|6666666.1000126.peg.1513, fig|6666666.1000126.peg.96, fig|6666666.1000126.peg.110, fig|6666666.1000126.peg.3589, fig|6666666.1000126.peg.436, fig|6666666.1000126.peg.601, fig|6666666.1000126.peg.751, fig|6666666.1000126.peg.3290